De Novo Triacylglycerol Biosynthesis TG(10:0/10:0/i-14:0) (SMP0108548, PW109590)

Organism: Bos taurus
Category: Metabolite Pathway / Metabolic
Propagated by homology from SMP0031708

Summary:
A triglyceride (TG, triacylglycerol, TAG, or triacylglyceride) is an ester derived from glycerol and three fatty acids. Triglycerides are the main constituents of body fat in humans and other animals, as well as vegetable fat. They are also present in the blood to enable the bidirectional transference of adipose fat and blood glucose from the liver, and are a major component of human skin oils (Wikipedia). De novo biosynthesis of triglycerides is also known as the phosphatidic acid pathway, and it is mainly associated with the liver and adipose tissue. All membrane-localized enzymes are coloured dark green in the image. First, dihydroxyacetone phosphate (or glycerone phosphate) from glycolysis is used by the cytosolic enzyme glycerol-3-phosphate dehydrogenase [NAD(+)] to synthesize sn-glycerol 3-phosphate. Second, the mitochondrial outer membrane enzyme glycerol-3-phosphate acyltransferase esterifies an acyl-group to the sn-1 position of sn-glycerol 3-phosphate to form 1-acyl-sn-glycerol 3-phosphate (lysophosphatidic acid or LPA). The next three steps are localized to the endoplasmic reticulum membrane. The enzyme 1-acyl-sn-glycerol-3-phosphate acyltransferase converts LPA into phosphatidic acid (1,2-diacyl-sn-glycerol 3-phosphate) by esterifying an acyl-group to the sn-2 position of the glycerol backbone. Next, magnesium-dependent phosphatidate phosphatase catalyzes the conversion of phosphatidic acid into diacylglycerol. Last, the enzyme diacylglycerol O-acyltransferase synthesizes triacylglycerol from diacylglycerol and a fatty acyl-CoA.

Proteins:
Glycerol-3-phosphate dehydrogenase [NAD(+)], cytoplasmic (GPD1, Q5EA88); Dihydroxyacetone phosphate acyltransferase (GNPAT, A4IF87); Lipin 1 (LPIN1, E1BPE8); Diacylglycerol O-acyltransferase 1 (DGAT1, Q8MK44); 1-acyl-sn-glycerol-3-phosphate acyltransferase alpha (AGPAT1, Q95JH2)

Metabolites:
Coenzyme A; DG(10:0/10:0/0:0); Decanoyl-CoA; Dihydroxyacetone phosphate; Glycerol 3-phosphate; Hydrogen Ion; Isotetradecanoyl-CoA; LPA(10:0/0:0); NAD; NADH; PA(10:0/10:0); Phosphate; TG(10:0/10:0/i-14:0); Water

Steps:
1. NADH + Dihydroxyacetone phosphate + Hydrogen Ion => NAD + Glycerol 3-phosphate; enzyme: Glycerol-3-phosphate dehydrogenase [NAD(+)], cytoplasmic (GPD1)
2. Decanoyl-CoA + Glycerol 3-phosphate => Coenzyme A + LPA(10:0/0:0); enzyme: Dihydroxyacetone phosphate acyltransferase (GNPAT)
3. Transport: LPA(10:0/0:0) [Mitochondrial Outer Membrane] => LPA(10:0/0:0) [Endoplasmic Reticulum Membrane]
4. LPA(10:0/0:0) + Decanoyl-CoA => Coenzyme A + PA(10:0/10:0); enzyme: 1-acyl-sn-glycerol-3-phosphate acyltransferase alpha (AGPAT1)
5. Water + PA(10:0/10:0) => DG(10:0/10:0/0:0) + Phosphate; enzyme: Lipin 1 (LPIN1)
6. DG(10:0/10:0/0:0) + Isotetradecanoyl-CoA => Coenzyme A + TG(10:0/10:0/i-14:0); enzyme: Diacylglycerol O-acyltransferase 1 (DGAT1)

Linked pathways:
Glycolysis via Dihydroxyacetone phosphate

References:
PMID 8944226, PMID 16305752, PMID 11860120, PMID 19393038, PMID 11827942, PMID 12077321